# Biosynthesis of secondary metabolites - Salinimicrobium tongyeongense (part 2 of 2)
KEGG pathway sahn01110
Organism: Salinimicrobium tongyeongense (Prokaryotes > Bacteria > Bacteroidota > Salinimicrobium)
Genes are placed on KEGG's reference pathway by orthology. The organism may not use every step.
Only part of this genome's gene assignments is listed here.

[Further reactions]
alpha-Carotene <=> Zeinoxanthin. alpha-Carotene + 2 Reduced ferredoxin + H+ + Oxygen <=> Zeinoxanthin + 2 Oxidized ferredoxin + H2O (R07530, EC 1.14.15.24). Catalysed by beta-carotene 3-hydroxylase: JRG66_03450.
Canthaxanthin <=> Phoenicoxanthin. Canthaxanthin + 2 Reduced ferredoxin + H+ + Oxygen <=> Phoenicoxanthin + 2 Oxidized ferredoxin + H2O (R07568, EC 1.14.15.24). Catalysed by beta-carotene 3-hydroxylase: JRG66_03450.
Phoenicoxanthin <=> Astaxanthin. Phoenicoxanthin + 2 Reduced ferredoxin + H+ + Oxygen <=> Astaxanthin + 2 Oxidized ferredoxin + H2O (R07572, EC 1.14.15.24). Catalysed by beta-carotene 3-hydroxylase: JRG66_03450.
L-Arogenate <=> L-Phenylalanine. L-Arogenate <=> L-Phenylalanine + H2O + CO2 (R00691, EC 4.2.1.51). Catalysed by prephenate dehydratase: JRG66_04535.
L-Histidine => Hercynine. L-Histidine + 3 S-Adenosyl-L-methionine + H+ <=> Hercynine + 3 S-Adenosyl-L-homocysteine (R01169, EC 2.1.1.44). Catalysed by L-histidine Nalpha-methyltransferase: egtD (JRG66_04775).
trans,trans-Farnesyl diphosphate <=> di-trans,poly-cis-Undecaprenyl diphosphate. trans,trans-Farnesyl diphosphate + 8 Isopentenyl diphosphate <=> di-trans,poly-cis-Undecaprenyl diphosphate + 8 Diphosphate (R06447, EC 2.5.1.31). Catalysed by undecaprenyl diphosphate synthase: JRG66_05205.
trans,trans-Farnesyl diphosphate <=> all-trans-Octaprenyl diphosphate. trans,trans-Farnesyl diphosphate + 5 Isopentenyl diphosphate <=> all-trans-Octaprenyl diphosphate + 5 Diphosphate (R09248, EC 2.5.1.90). Catalysed by octaprenyl-diphosphate synthase: JRG66_04470.
S-Farnesyl protein <=> Protein C-terminal S-farnesyl-L-cysteine. S-Farnesyl protein + H2O <=> Protein C-terminal S-farnesyl-L-cysteine + Peptide (R09845, EC 3.4.24.84). Catalysed by STE24 endopeptidase: JRG66_13060.
Acyl-carrier protein + Malonyl-CoA <=> Malonyl-[acyl-carrier protein]. Malonyl-CoA + Acyl-carrier protein <=> CoA + Malonyl-[acyl-carrier protein] (R01626, EC 2.3.1.39). Catalysed by [acyl-carrier-protein] S-malonyltransferase: fabD (JRG66_04815).
Acetyl-CoA <=> Malonyl-CoA. ATP + Acetyl-CoA + HCO3- <=> ADP + Orthophosphate + Malonyl-CoA (R00742, EC 6.4.1.2). Catalysed by acetyl-CoA carboxylase, biotin carboxylase subunit: accC (JRG66_00140); acetyl-CoA carboxylase carboxyl transferase subunit alpha: JRG66_03560; acetyl-CoA carboxylase carboxyl transferase subunit beta: JRG66_03310; acetyl-CoA carboxylase biotin carboxyl carrier protein: accB (JRG66_07750).
Acetaldehyde <=> Acetate. Acetaldehyde + NAD+ + H2O <=> Acetate + NADH + H+ (R00710, EC 1.2.1.3). Catalysed by aldehyde dehydrogenase (NAD+): JRG66_01515.
Acetate <=> Acetyl-CoA. ATP + Acetate + CoA <=> AMP + Diphosphate + Acetyl-CoA (R00235, EC 6.2.1.1). Catalysed by acetyl-CoA synthetase: acs (JRG66_13520).
Propanoyl-CoA + Acetyl-CoA <=> 2-Methylacetoacetyl-CoA. Propanoyl-CoA + Acetyl-CoA <=> CoA + 2-Methylacetoacetyl-CoA (R00927, EC 2.3.1.16). Catalysed by acetyl-CoA acyltransferase: JRG66_10830.
cis-beta-D-Glucosyl-2-hydroxycinnamate <=> cis-2-Hydroxycinnamate. cis-beta-D-Glucosyl-2-hydroxycinnamate + H2O <=> cis-2-Hydroxycinnamate + D-Glucose (R04998, EC 3.2.1.21). Catalysed by beta-glucosidase: JRG66_04105, bglX (JRG66_04425), bglX (JRG66_06585), JRG66_06630.
Malonyl-CoA <=> Dodecanoyl-[acyl-carrier protein]. Malonyl-CoA + Acetyl-CoA <=> Dodecanoyl-[acyl-carrier protein] (R11671). Catalysed by 3-oxoacyl-[acyl-carrier protein] reductase: fabG (JRG66_13815); enoyl-[acyl-carrier protein] reductase I: JRG66_15375; [acyl-carrier-protein] S-malonyltransferase: fabD.
L-Aspartate <=> Oxaloacetate. L-Aspartate + 2-Oxoglutarate <=> Oxaloacetate + L-Glutamate (R00355, EC 2.6.1.1). Catalysed by aspartate aminotransferase: JRG66_03270, JRG66_10530.
Oxaloacetate <=> Phosphoenolpyruvate. ATP + Oxaloacetate <=> ADP + Phosphoenolpyruvate + CO2 (R00341, EC 4.1.1.49). Catalysed by phosphoenolpyruvate carboxykinase (ATP): pckA (JRG66_05755), pckA (JRG66_07915).
Pyruvate <=> Phosphoenolpyruvate. ATP + Pyruvate <=> ADP + Phosphoenolpyruvate (R00200, EC 2.7.1.40). Catalysed by pyruvate kinase: pyk (JRG66_08020).
Pyruvate <=> Acetyl-CoA. Pyruvate + CoA + NAD+ <=> Acetyl-CoA + CO2 + NADH + H+ (R00209, EC 1.2.1.104). Catalysed by pyruvate dehydrogenase E1 component subunit alpha: pdhA (JRG66_09805); pyruvate dehydrogenase E1 component subunit beta: JRG66_04735; dihydrolipoyl dehydrogenase: lpdA; pyruvate dehydrogenase E2 component (dihydrolipoyllysine-residue acetyltransferase): JRG66_09810.
Sinapyl alcohol <=> Syringyl lignin (R03919, EC 1.11.1.21). Catalysed by catalase-peroxidase: katG (JRG66_10760).
L-Tyrosine <=> 3-(4-Hydroxyphenyl)pyruvate. L-Tyrosine + 2-Oxoglutarate <=> 3-(4-Hydroxyphenyl)pyruvate + L-Glutamate (R00734, EC 2.6.1.1, 2.6.1.9). Catalysed by aspartate aminotransferase: JRG66_03270, JRG66_10530; histidinol-phosphate aminotransferase: hisC.
Coniferyl alcohol <=> Guaiacyl lignin (R02596, EC 1.11.1.21). Catalysed by catalase-peroxidase: katG.
4-Coumaryl alcohol <=> p-Hydroxyphenyl lignin (R04007, EC 1.11.1.21). Catalysed by catalase-peroxidase: katG.
Dimethylallyl diphosphate <=> tRNA containing 6-isopentenyladenosine. Dimethylallyl diphosphate + tRNA adenine <=> Diphosphate + tRNA containing 6-isopentenyladenosine (R01122, EC 2.5.1.75). Catalysed by tRNA dimethylallyltransferase: miaA (JRG66_15340).
Menaquinone <=> Menaquinol. Menaquinone + H+ + NADH <=> Menaquinol + NAD+ (R02964, EC 1.6.5.2). Catalysed by NAD(P)H dehydrogenase (quinone): wrbA (JRG66_12055).
Phylloquinol <=> Phylloquinone. Phylloquinone + NADH + H+ <=> Phylloquinol + NAD+ (R03816, EC 1.6.5.2). Catalysed by NAD(P)H dehydrogenase (quinone): wrbA.
L-Valine <=> 3-Methyl-2-oxobutanoic acid. L-Valine + H2O + NAD+ <=> 3-Methyl-2-oxobutanoic acid + Ammonia + NADH + H+ (R01434, EC 1.4.1.9). Catalysed by leucine dehydrogenase: JRG66_12390.
L-Isoleucine <=> (S)-3-Methyl-2-oxopentanoic acid. L-Isoleucine + NAD+ + H2O <=> (S)-3-Methyl-2-oxopentanoic acid + Ammonia + NADH + H+ (R02196, EC 1.4.1.9). Catalysed by leucine dehydrogenase: JRG66_12390.
2-Oxoglutarate <=> Succinyl-CoA. 2-Oxoglutarate + CoA + NAD+ <=> Succinyl-CoA + CO2 + NADH + H+ (R08549, EC 1.2.1.105). Catalysed by 2-oxoglutarate dehydrogenase E1 component: JRG66_08610; dihydrolipoyl dehydrogenase: lpdA; 2-oxoglutarate dehydrogenase E2 component (dihydrolipoamide succinyltransferase): odhB (JRG66_08615), JRG66_12490.
L-Glutamate <=> 2-Oxoglutarate. 2 L-Glutamate + NADP+ <=> L-Glutamine + 2-Oxoglutarate + NADPH + H+ (R00114, EC 1.4.1.13). Catalysed by glutamate synthase (NADPH) large chain: gltB (JRG66_08800); glutamate synthase (NADPH) small chain: JRG66_08795.
L-Glutamate <=> L-Glutamyl 5-phosphate. ATP + L-Glutamate <=> ADP + L-Glutamyl 5-phosphate (R00239, EC 2.7.2.11). Catalysed by glutamate 5-kinase: proB (JRG66_08570).
N-Acetyl-L-glutamate <=> N-Acetyl-L-glutamate 5-phosphate. ATP + N-Acetyl-L-glutamate <=> ADP + N-Acetyl-L-glutamate 5-phosphate (R02649, EC 2.7.2.8). Catalysed by acetylglutamate kinase: argB (JRG66_01475).
Uroporphyrinogen I <=> Coproporphyrinogen I. Uroporphyrinogen I <=> Coproporphyrinogen I + 4 CO2 (R04972, EC 4.1.1.37). Catalysed by uroporphyrinogen decarboxylase: hemE.
Protoporphyrin <=> Magnesium protoporphyrin. ATP + Protoporphyrin + Magnesium cation + H2O <=> ADP + Orthophosphate + Magnesium protoporphyrin + 2 H+ (R03877, EC 6.6.1.1). Catalysed by magnesium chelatase subunit I: JRG66_02355.
Heme <=> Heme O. Heme + H2O + trans,trans-Farnesyl diphosphate <=> Heme O + Diphosphate (R07411, EC 2.5.1.141). Catalysed by heme o synthase: cyoE (JRG66_05320).
Heme O <=> Heme A. Heme O + H2O + 2 Acceptor <=> Heme A + 2 Reduced acceptor (R07412, EC 1.17.99.9). Catalysed by heme a synthase: JRG66_12745.
3-Phospho-D-glycerate <=> 3-Phospho-D-glyceroyl phosphate. ATP + 3-Phospho-D-glycerate <=> ADP + 3-Phospho-D-glyceroyl phosphate (R01512, EC 2.7.2.3). Catalysed by phosphoglycerate kinase: JRG66_07215.
3-Phospho-D-glycerate <=> 3-Phosphonooxypyruvate. 3-Phospho-D-glycerate + NAD+ <=> 3-Phosphonooxypyruvate + NADH + H+ (R01513, EC 1.1.1.95). Catalysed by D-3-phosphoglycerate dehydrogenase / 2-oxoglutarate reductase: serA (JRG66_00220), JRG66_06410, JRG66_14485.
L-Serine <=> Pyruvate. L-Serine <=> Pyruvate + Ammonia (R00220, EC 4.3.1.17, 4.3.1.19). Catalysed by L-serine dehydratase: JRG66_01390; threonine dehydratase: ilvA (JRG66_01440).
O-Phospho-L-serine <=> 3-Phosphonooxypyruvate. O-Phospho-L-serine + 2-Oxoglutarate <=> 3-Phosphonooxypyruvate + L-Glutamate (R04173, EC 2.6.1.52). Catalysed by phosphoserine aminotransferase: serC (JRG66_14490).
L-Serine <=> L-Cysteine. L-Serine + Hydrogen sulfide <=> L-Cysteine + H2O (R00891, EC 4.2.1.22). Catalysed by cystathionine beta-synthase: JRG66_03865, JRG66_12045.
L-Serine <=> L-Cystathionine. L-Serine + L-Homocysteine <=> L-Cystathionine + H2O (R01290, EC 4.2.1.22). Catalysed by cystathionine beta-synthase: JRG66_03865, JRG66_12045.
L-Cystathionine <=> L-Cysteine. L-Cystathionine + H2O <=> L-Cysteine + Ammonia + 2-Oxobutanoate (R01001, EC 4.4.1.1). Catalysed by cystathionine gamma-lyase / homocysteine desulfhydrase: JRG66_13300.
L-Homocysteine <=> L-Methionine. 5-Methyltetrahydrofolate + L-Homocysteine <=> Tetrahydrofolate + L-Methionine (R00946, EC 2.1.1.13). Catalysed by 5-methyltetrahydrofolate--homocysteine methyltransferase: metH (JRG66_00815), JRG66_00820.
2-(2'-Methylthio)ethylmalic acid <=> 3-(2'-Methylthio)ethylmalic acid (R08620, EC 4.2.1.170). Catalysed by 3-isopropylmalate/(R)-2-methylmalate dehydratase large subunit: leuC.
2-Oxo-5-methylthiopentanoic acid <=> Homomethionine. 2-Oxo-5-methylthiopentanoic acid + L-Amino acid <=> Homomethionine + 2-Oxo acid (R08622, EC 2.6.1.-). Catalysed by branched-chain amino acid aminotransferase: JRG66_02445, JRG66_11635.
2-Phospho-D-glycerate <=> Phosphoenolpyruvate. 2-Phospho-D-glycerate <=> Phosphoenolpyruvate + H2O (R00658, EC 4.2.1.11). Catalysed by enolase 1/2/3: eno (JRG66_10180).
2-Phospho-D-glycerate <=> 3-Phospho-D-glycerate (R01518, EC 5.4.2.12). Catalysed by 2,3-bisphosphoglycerate-independent phosphoglycerate mutase: JRG66_03150.
Ammonia <=> L-Glutamine. L-Glutamine + H2O <=> L-Glutamate + Ammonia (R00256, EC 3.5.1.2, 6.3.5.5). Catalysed by glutaminase: JRG66_03100; carbamoyl-phosphate synthase large subunit: carB; carbamoyl-phosphate synthase small subunit: carA.
L-Proline <=> (S)-1-Pyrroline-5-carboxylate. L-Proline + NAD+ <=> (S)-1-Pyrroline-5-carboxylate + NADH + H+ (R01248, EC 1.5.1.2). Catalysed by pyrroline-5-carboxylate reductase: proC (JRG66_01490), proC (JRG66_06680).
L-Proline <=> (S)-1-Pyrroline-5-carboxylate. L-Proline + NADP+ <=> (S)-1-Pyrroline-5-carboxylate + NADPH + H+ (R01251, EC 1.5.1.2). Catalysed by pyrroline-5-carboxylate reductase: proC.
L-Proline <=> (S)-1-Pyrroline-5-carboxylate. L-Proline + Quinone <=> (S)-1-Pyrroline-5-carboxylate + Hydroquinone (R01253, EC 1.5.5.2). Catalysed by proline dehydrogenase: JRG66_14265.
Links D-Glyceraldehyde and D-Glycerate. D-Glyceraldehyde + NAD+ + H2O <=> D-Glycerate + NADH + H+ (R01752, EC 1.2.1.3). Catalysed by aldehyde dehydrogenase (NAD+): JRG66_01515.
CDP-diacylglycerol <=> Phosphatidylserine. CDP-diacylglycerol + L-Serine <=> CMP + Phosphatidylserine (R01800, EC 2.7.8.8). Catalysed by CDP-diacylglycerol---serine O-phosphatidyltransferase: JRG66_12310.
Phosphatidylserine <=> Phosphatidylethanolamine. Phosphatidylserine <=> Phosphatidylethanolamine + CO2 (R02055, EC 4.1.1.65). Catalysed by phosphatidylserine decarboxylase: JRG66_10550.
Phosphatidate <=> CDP-diacylglycerol. CTP + Phosphatidate <=> Diphosphate + CDP-diacylglycerol (R01799, EC 2.7.7.41). Catalysed by phosphatidate cytidylyltransferase: JRG66_10555.
Phosphatidate <=> 1-Acyl-sn-glycerol 3-phosphate. Phosphatidate + CoA <=> 1-Acyl-sn-glycerol 3-phosphate + Acyl-CoA (R02241, EC 2.3.1.51). Catalysed by 1-acyl-sn-glycerol-3-phosphate acyltransferase: JRG66_06765, JRG66_06985.
1,2-Diacyl-sn-glycerol <=> Phosphatidate. ATP + 1,2-Diacyl-sn-glycerol <=> ADP + Phosphatidate (R02240, EC 2.7.1.107). Catalysed by diacylglycerol kinase (ATP): JRG66_00720.
Phosphatidylcholine <=> (9Z,12Z,15Z)-Octadecatrienoic acid. Phosphatidylcholine + H2O <=> 1-Acyl-sn-glycero-3-phosphocholine + (9Z,12Z,15Z)-Octadecatrienoic acid (R07859, EC 3.1.1.4). Catalysed by phospholipase A1/A2: JRG66_14970.
Phosphatidylcholine <=> (9Z,12Z,15Z)-Octadecatrienoic acid. Phosphatidylcholine + H2O <=> 2-Acyl-sn-glycero-3-phosphocholine + (9Z,12Z,15Z)-Octadecatrienoic acid (R07860, EC 3.1.1.32). Catalysed by phospholipase A1/A2: JRG66_14970.
ADP <=> ATP. ATP + NDP <=> ADP + Nucleoside triphosphate (R00331, EC 2.7.4.6). Catalysed by nucleoside-diphosphate kinase: JRG66_12200.
L-Ornithine <=> L-Glutamate 5-semialdehyde. L-Ornithine + 2-Oxoglutarate <=> L-Glutamate 5-semialdehyde + L-Glutamate (R00667, EC 2.6.1.13). Catalysed by ornithine--oxo-acid transaminase: rocD (JRG66_13620).
L-Glutamate 5-semialdehyde <=> L-Glutamyl 5-phosphate. L-Glutamate 5-semialdehyde + Orthophosphate + NADP+ <=> L-Glutamyl 5-phosphate + NADPH + H+ (R03313, EC 1.2.1.41). Catalysed by glutamate-5-semialdehyde dehydrogenase: JRG66_08575.
N-Acetyl-L-glutamate 5-semialdehyde <=> N-Acetyl-L-glutamate 5-phosphate. N-Acetyl-L-glutamate 5-semialdehyde + Orthophosphate + NADP+ <=> N-Acetyl-L-glutamate 5-phosphate + NADPH + H+ (R03443, EC 1.2.1.38). Catalysed by N-acetyl-gamma-glutamyl-phosphate reductase: JRG66_01495.
sn-Glycerol 3-phosphate <=> Glycerone phosphate. sn-Glycerol 3-phosphate + NAD+ <=> Glycerone phosphate + NADH + H+ (R00842, EC 1.1.1.94). Catalysed by glycerol-3-phosphate dehydrogenase (NAD(P)+): JRG66_08205.
sn-Glycerol 3-phosphate <=> Glycerone phosphate. sn-Glycerol 3-phosphate + NADP+ <=> Glycerone phosphate + NADPH + H+ (R00844, EC 1.1.1.94). Catalysed by glycerol-3-phosphate dehydrogenase (NAD(P)+): JRG66_08205.
D-Ribulose 5-phosphate <=> D-Xylulose 5-phosphate (R01529, EC 5.1.3.1). Catalysed by ribulose-phosphate 3-epimerase: JRG66_03340.
2-Polyprenyl-6-methoxy-1,4-benzoquinone <=> 2-Polyprenyl-3-methyl-6-methoxy-1,4-benzoquinone. 2-Polyprenyl-6-methoxy-1,4-benzoquinone + S-Adenosyl-L-methionine <=> 2-Polyprenyl-3-methyl-6-methoxy-1,4-benzoquinone + S-Adenosyl-L-homocysteine (R08774). Catalysed by demethylmenaquinone methyltransferase / 2-methoxy-6-polyprenyl-1,4-benzoquinol methylase: ubiE.
D-Fructose 6-phosphate <=> D-Fructose 1,6-bisphosphate. ATP + D-Fructose 6-phosphate <=> ADP + D-Fructose 1,6-bisphosphate (R00756, EC 2.7.1.11). Catalysed by 6-phosphofructokinase 1: pfkA (JRG66_00375); 6-phosphofructokinase 2: JRG66_12145.
D-Fructose 1,6-bisphosphate <=> Glycerone phosphate + D-Glyceraldehyde 3-phosphate (R01068, EC 4.1.2.13). Catalysed by fructose-bisphosphate aldolase, class II: JRG66_00455, fbaA (JRG66_03305); fructose-bisphosphate aldolase, class I: JRG66_01900.
D-Glyceraldehyde 3-phosphate <=> Glycerone phosphate (R01015, EC 5.3.1.1). Catalysed by triosephosphate isomerase (TIM): JRG66_10395.
D-Glyceraldehyde 3-phosphate <=> 3-Phospho-D-glyceroyl phosphate. D-Glyceraldehyde 3-phosphate + Orthophosphate + NAD+ <=> 3-Phospho-D-glyceroyl phosphate + NADH + H+ (R01061, EC 1.2.1.12). Catalysed by glyceraldehyde 3-phosphate dehydrogenase (phosphorylating): JRG66_00045, gap (JRG66_00370), gap (JRG66_10490).
D-Glyceraldehyde 3-phosphate + D-Fructose 6-phosphate <=> D-Erythrose 4-phosphate + D-Xylulose 5-phosphate. D-Fructose 6-phosphate + D-Glyceraldehyde 3-phosphate <=> D-Erythrose 4-phosphate + D-Xylulose 5-phosphate (R01067, EC 2.2.1.1). Catalysed by transketolase: JRG66_03580, JRG66_03585, JRG66_04175, JRG66_04180.
D-Glyceraldehyde 3-phosphate + Sedoheptulose 7-phosphate <=> D-Xylulose 5-phosphate + D-Ribose 5-phosphate. Sedoheptulose 7-phosphate + D-Glyceraldehyde 3-phosphate <=> D-Ribose 5-phosphate + D-Xylulose 5-phosphate (R01641, EC 2.2.1.1). Catalysed by transketolase: JRG66_03580, JRG66_03585, JRG66_04175, JRG66_04180.
D-Ribose 5-phosphate <=> 5-Phospho-alpha-D-ribose 1-diphosphate. ATP + D-Ribose 5-phosphate <=> AMP + 5-Phospho-alpha-D-ribose 1-diphosphate (R01049, EC 2.7.6.1). Catalysed by ribose-phosphate pyrophosphokinase: JRG66_02600, JRG66_06480.
D-Ribose 5-phosphate <=> D-Ribulose 5-phosphate (R01056, EC 5.3.1.6). Catalysed by ribose 5-phosphate isomerase B: rpiB (JRG66_07325).
D-Glyceraldehyde 3-phosphate + Sedoheptulose 7-phosphate <=> D-Erythrose 4-phosphate + D-Fructose 6-phosphate. Sedoheptulose 7-phosphate + D-Glyceraldehyde 3-phosphate <=> D-Erythrose 4-phosphate + D-Fructose 6-phosphate (R08575, EC 2.2.1.2). Catalysed by transaldolase: fsa (JRG66_04185), fsa (JRG66_15220).
D-Fructose 6-phosphate <=> D-Fructose 1,6-bisphosphate. D-Fructose 1,6-bisphosphate + H2O <=> D-Fructose 6-phosphate + Orthophosphate (R00762, EC 3.1.3.11). Catalysed by fructose-1,6-bisphosphatase I: fbp (JRG66_06375).
2-Oxoadipate <=> Glutaryl-CoA. 2-Oxoadipate + CoA + NAD+ <=> Glutaryl-CoA + CO2 + NADH + H+ (R01933, EC 1.2.1.-). Catalysed by dihydrolipoyl dehydrogenase: lpdA; 2-oxoglutarate dehydrogenase E2 component (dihydrolipoamide succinyltransferase): odhB, JRG66_12490.
Glutaryl-CoA <=> Crotonoyl-CoA. Glutaryl-CoA + Electron-transferring flavoprotein <=> Crotonoyl-CoA + Reduced electron-transferring flavoprotein + CO2 (R02488, EC 1.3.8.6). Catalysed by glutaryl-CoA dehydrogenase: JRG66_04640, JRG66_05645.
Indole <=> L-Tryptophan. L-Serine + Indole <=> L-Tryptophan + H2O (R00674, EC 4.2.1.20). Catalysed by tryptophan synthase alpha chain: JRG66_10645; tryptophan synthase beta chain: trpB.
L-Arginine <=> Agmatine. L-Arginine <=> Agmatine + CO2 (R00566, EC 4.1.1.19). Catalysed by arginine decarboxylase: JRG66_09275.
N1-(3-Aminopropyl)agmatine <=> Spermidine. N1-(3-Aminopropyl)agmatine + H2O <=> Spermidine + Urea (R10347, EC 3.5.3.24). Catalysed by N1-aminopropylagmatine ureohydrolase: speB (JRG66_09280).
Propanoyl-CoA <=> (S)-Methylmalonyl-CoA. ATP + Propanoyl-CoA + HCO3- <=> ADP + Orthophosphate + (S)-Methylmalonyl-CoA (R01859, EC 6.4.1.3). Catalysed by propionyl-CoA carboxylase beta subunit: JRG66_00135.
Prephenate <=> 3-(4-Hydroxyphenyl)pyruvate. Prephenate + NAD+ <=> 3-(4-Hydroxyphenyl)pyruvate + CO2 + NADH + H+ (R01728, EC 1.3.1.12). Catalysed by prephenate dehydrogenase: JRG66_04525.
Isocitrate <=> Oxalosuccinate. Isocitrate + NADP+ <=> Oxalosuccinate + NADPH + H+ (R01899, EC 1.1.1.42). Catalysed by isocitrate dehydrogenase: JRG66_00065.
Oxalosuccinate <=> 2-Oxoglutarate. Oxalosuccinate <=> 2-Oxoglutarate + CO2 (R00268, EC 1.1.1.42). Catalysed by isocitrate dehydrogenase: JRG66_00065.
(S)-Malate <=> Fumarate. (S)-Malate <=> Fumarate + H2O (R01082, EC 4.2.1.2). Catalysed by fumarate hydratase, class II: fumC (JRG66_12005).
alpha-D-Glucose 6-phosphate <=> beta-D-Glucose 6-phosphate (R02739, EC 5.3.1.9). Catalysed by glucose-6-phosphate isomerase: pgi (JRG66_08360).
D-Glucono-1,5-lactone 6-phosphate <=> 6-Phospho-D-gluconate. D-Glucono-1,5-lactone 6-phosphate + H2O <=> 6-Phospho-D-gluconate (R02035, EC 3.1.1.31). Catalysed by 6-phosphogluconolactonase: JRG66_14345.
alpha-D-Glucose 6-phosphate <=> beta-D-Fructose 6-phosphate (R02740, EC 5.3.1.9). Catalysed by glucose-6-phosphate isomerase: pgi.
alpha-D-Glucose 6-phosphate <=> D-Fructose 6-phosphate (R13199, EC 5.3.1.9). Catalysed by glucose-6-phosphate isomerase: pgi.
D-Glucose 6-phosphate <=> D-Glucose. ATP + D-Glucose <=> ADP + D-Glucose 6-phosphate (R00299, EC 2.7.1.2). Catalysed by glucokinase: JRG66_07385.
D-Glucono-1,5-lactone <=> D-Gluconic acid. D-Glucono-1,5-lactone + H2O <=> D-Gluconic acid (R01519, EC 3.1.1.17). Catalysed by gluconolactonase: JRG66_11055.
D-Glucose 6-phosphate <=> D-Fructose 6-phosphate (R00771, EC 5.3.1.9). Catalysed by glucose-6-phosphate isomerase: pgi.
Starch <=> D-Glucose 1-phosphate. Starch + Orthophosphate <=> Amylose + D-Glucose 1-phosphate (R02111, EC 2.4.1.1). Catalysed by glycogen phosphorylase: JRG66_15125; 4-alpha-glucanotransferase: malQ (JRG66_14140).
Starch <=> Maltose + Dextrin. Starch <=> Dextrin + Maltose (R02112, EC 3.2.1.1). Catalysed by alpha-amylase: JRG66_00430; maltose alpha-D-glucosyltransferase / alpha-amylase: treS (JRG66_14115), JRG66_14315.
Maltodextrin <=> Maltose. Maltodextrin + H2O <=> Maltose (R11262, EC 3.2.1.1). Catalysed by alpha-amylase: JRG66_00430; maltose alpha-D-glucosyltransferase / alpha-amylase: treS, JRG66_14315.
alpha,alpha-Trehalose <=> D-Glucose. alpha,alpha-Trehalose + H2O <=> 2 D-Glucose (R00010, EC 3.2.1.28). Catalysed by alpha,alpha-trehalase: JRG66_05365.
Succinate <=> Succinyl-CoA. ATP + Succinate + CoA <=> ADP + Orthophosphate + Succinyl-CoA (R00405, EC 6.2.1.5). Catalysed by succinyl-CoA synthetase alpha subunit: sucD (JRG66_13810); succinyl-CoA synthetase beta subunit: sucC (JRG66_12680).
Succinate <=> Fumarate. Quinone + Succinate <=> Hydroquinone + Fumarate (R02164, EC 1.3.5.1). Catalysed by succinate dehydrogenase flavoprotein subunit: JRG66_06185, JRG66_07925; succinate dehydrogenase iron-sulfur subunit: JRG66_06180, JRG66_07920.
L-Threonine <=> Glycine. L-Threonine <=> Glycine + Acetaldehyde (R00751, EC 4.1.2.48). Catalysed by threonine aldolase: JRG66_12030.
L-Threonine <=> 2-Oxobutanoate. L-Threonine <=> 2-Oxobutanoate + Ammonia (R00996, EC 4.3.1.19). Catalysed by threonine dehydratase: ilvA.
Links Echinenone and 3'-Hydroxyechinenone. Echinenone + 2 Reduced ferredoxin + H+ + Oxygen <=> 3'-Hydroxyechinenone + 2 Oxidized ferredoxin + H2O (R07561, EC 1.14.15.24). Catalysed by beta-carotene 3-hydroxylase: JRG66_03450.
Links 3'-Hydroxyechinenone and Adonixanthin. 3'-Hydroxyechinenone + 2 Reduced ferredoxin + H+ + Oxygen <=> Adonixanthin + 2 Oxidized ferredoxin + H2O (R07569, EC 1.14.15.24). Catalysed by beta-carotene 3-hydroxylase: JRG66_03450.
Echinenone <=> 3-Hydroxyechinenone. Echinenone + 2 Reduced ferredoxin + H+ + Oxygen <=> 3-Hydroxyechinenone + 2 Oxidized ferredoxin + H2O (R07562, EC 1.14.15.24). Catalysed by beta-carotene 3-hydroxylase: JRG66_03450.
3-Hydroxyechinenone <=> Adonixanthin. 3-Hydroxyechinenone + 2 Reduced ferredoxin + H+ + Oxygen <=> Adonixanthin + 2 Oxidized ferredoxin + H2O (R07570, EC 1.14.15.24). Catalysed by beta-carotene 3-hydroxylase: JRG66_03450.
Fe-coproporphyrin III <=> Coproporphyrin III. Fe-coproporphyrin III + 2 H+ <=> Coproporphyrin III + Fe2+ (R11329, EC 4.99.1.9). Catalysed by protoporphyrin/coproporphyrin ferrochelatase: hemH.
Aminofructose 6-phosphate <=> Iminoerythrose 4-phosphate. Aminofructose 6-phosphate + D-Ribose 5-phosphate <=> Iminoerythrose 4-phosphate + Sedoheptulose 7-phosphate (R06590, EC 2.2.1.1). Catalysed by transketolase: JRG66_03580, JRG66_03585, JRG66_04175, JRG66_04180.
AMP <=> ADP. ATP + AMP <=> 2 ADP (R00127, EC 2.7.4.3). Catalysed by adenylate kinase: JRG66_09905.
IMP <=> 1-(5'-Phosphoribosyl)-5-formamido-4-imidazolecarboxamide. IMP + H2O <=> 1-(5'-Phosphoribosyl)-5-formamido-4-imidazolecarboxamide (R01127, EC 3.5.4.10). Catalysed by phosphoribosylaminoimidazolecarboxamide formyltransferase / IMP cyclohydrolase: purH (JRG66_09550).
IMP <=> Xanthosine 5'-phosphate. IMP + NAD+ + H2O <=> Xanthosine 5'-phosphate + NADH + H+ (R01130, EC 1.1.1.205). Catalysed by IMP dehydrogenase: guaB (JRG66_03665).
Xanthosine 5'-phosphate <=> Xanthosine. Xanthosine 5'-phosphate + H2O <=> Xanthosine + Orthophosphate (R02719, EC 3.1.3.5). Catalysed by 5'-nucleotidase: JRG66_15430; 5'-nucleotidase: JRG66_08790; 5'/3'-nucleotidase: surE (JRG66_00355), surE (JRG66_09515).
Xanthosine <=> Xanthine. Xanthosine + Orthophosphate <=> Xanthine + alpha-D-Ribose 1-phosphate (R02297, EC 2.4.2.1). Catalysed by purine-nucleoside phosphorylase: JRG66_09315; purine-nucleoside phosphorylase: deoD (JRG66_00690).
L-Asparagine <=> L-Aspartate. ATP + L-Aspartate + Ammonia <=> AMP + Diphosphate + L-Asparagine (R00483, EC 6.3.1.1). Catalysed by aspartate--ammonia ligase: JRG66_04785.
L-Asparagine <=> L-Aspartate. L-Asparagine + H2O <=> L-Aspartate + Ammonia (R00485, EC 3.5.1.1). Catalysed by L-asparaginase: JRG66_08635; L-asparaginase / beta-aspartyl-peptidase: JRG66_08065.
Sulfate <=> Adenylyl sulfate. ATP + Sulfate <=> Diphosphate + Adenylyl sulfate (R00529, EC 2.7.7.4). Catalysed by sulfate adenylyltransferase subunit 1: JRG66_01165; sulfate adenylyltransferase subunit 2: cysD (JRG66_01175).
L-Asparagine <=> L-Aspartate. ATP + L-Aspartate + L-Glutamine + H2O <=> AMP + Diphosphate + L-Asparagine + L-Glutamate (R00578, EC 6.3.5.4). Catalysed by asparagine synthase (glutamine-hydrolysing): asnB (JRG66_12895), asnB (JRG66_15035).
N-Acetylornithine <=> L-Ornithine. N-Acetylornithine + H2O <=> Acetate + L-Ornithine (R00669, EC 3.5.1.16). Catalysed by acetylornithine deacetylase: JRG66_01470.
Ethanol <=> Acetaldehyde. Ethanol + NADP+ <=> Acetaldehyde + NADPH + H+ (R00746, EC 1.1.1.2). Catalysed by alcohol dehydrogenase (NADP+): JRG66_02390.
5-Phosphoribosylamine <=> 5-Phospho-alpha-D-ribose 1-diphosphate. 5-Phosphoribosylamine + Diphosphate + L-Glutamate <=> L-Glutamine + 5-Phospho-alpha-D-ribose 1-diphosphate + H2O (R01072, EC 2.4.2.14). Catalysed by amidophosphoribosyltransferase: JRG66_07980.
L-Leucine <=> 4-Methyl-2-oxopentanoate. L-Leucine + H2O + NAD+ <=> 4-Methyl-2-oxopentanoate + Ammonia + NADH + H+ (R01088, EC 1.4.1.9). Catalysed by leucine dehydrogenase: JRG66_12390.
L-Leucine <=> 4-Methyl-2-oxopentanoate. L-Leucine + 2-Oxoglutarate <=> 4-Methyl-2-oxopentanoate + L-Glutamate (R01090, EC 2.6.1.42). Catalysed by branched-chain amino acid aminotransferase: JRG66_02445, JRG66_11635.
alpha-D-Glucose <=> beta-D-Glucose (R01602, EC 5.1.3.3). Catalysed by aldose 1-epimerase: JRG66_04165, JRG66_11005.
beta-D-Glucose <=> beta-D-Glucose 6-phosphate. ATP + beta-D-Glucose <=> ADP + beta-D-Glucose 6-phosphate (R01600, EC 2.7.1.2). Catalysed by glucokinase: JRG66_07385.
alpha-D-Glucose <=> alpha-D-Glucose 6-phosphate. ATP + alpha-D-Glucose <=> ADP + alpha-D-Glucose 6-phosphate (R01786, EC 2.7.1.2). Catalysed by glucokinase: JRG66_07385.
N-Acetylornithine <=> N-Acetyl-L-glutamate 5-semialdehyde. N-Acetylornithine + 2-Oxoglutarate <=> N-Acetyl-L-glutamate 5-semialdehyde + L-Glutamate (R02283, EC 2.6.1.11). Catalysed by acetylornithine/N-succinyldiaminopimelate aminotransferase: JRG66_01485, JRG66_01960.
Prunasin <=> Mandelonitrile. Prunasin + H2O <=> Mandelonitrile + D-Glucose (R02558, EC 3.2.1.21). Catalysed by beta-glucosidase: JRG66_04105, bglX, JRG66_06630.
Tropine <=> Tropinone. Tropine + NADP+ <=> Tropinone + NADPH + H+ (R02832, EC 1.1.1.206). Catalysed by tropinone reductase I: JRG66_00665.
Prunasin <=> Amygdalin. Prunasin + D-Glucose <=> Amygdalin + H2O (R02985, EC 3.2.1.21). Catalysed by beta-glucosidase: JRG66_04105, bglX, JRG66_06630.
(S)-3-Hydroxybutanoyl-CoA <=> Crotonoyl-CoA. (S)-3-Hydroxybutanoyl-CoA <=> Crotonoyl-CoA + H2O (R03026, EC 4.2.1.150). Catalysed by short-chain-enoyl-CoA hydratase: JRG66_06780.
5-Phosphoribosylamine <=> 5'-Phosphoribosylglycinamide. ATP + 5-Phosphoribosylamine + Glycine <=> ADP + Orthophosphate + 5'-Phosphoribosylglycinamide (R04144, EC 6.3.4.13). Catalysed by phosphoribosylamine---glycine ligase: purD (JRG66_07140).
5'-Phosphoribosylglycinamide <=> 5'-Phosphoribosyl-N-formylglycinamide. 10-Formyltetrahydrofolate + 5'-Phosphoribosylglycinamide <=> Tetrahydrofolate + 5'-Phosphoribosyl-N-formylglycinamide (R04325, EC 2.1.2.2). Catalysed by phosphoribosylglycinamide formyltransferase 1: JRG66_07995.
5'-Phosphoribosyl-N-formylglycinamide <=> 2-(Formamido)-N1-(5'-phosphoribosyl)acetamidine. ATP + 5'-Phosphoribosyl-N-formylglycinamide + L-Glutamine + H2O <=> ADP + Orthophosphate + 2-(Formamido)-N1-(5'-phosphoribosyl)acetamidine + L-Glutamate (R04463, EC 6.3.5.3). Catalysed by phosphoribosylformylglycinamidine synthase: purL (JRG66_11090).
2-(Formamido)-N1-(5'-phosphoribosyl)acetamidine <=> Aminoimidazole ribotide. ATP + 2-(Formamido)-N1-(5'-phosphoribosyl)acetamidine <=> ADP + Orthophosphate + Aminoimidazole ribotide (R04208, EC 6.3.3.1). Catalysed by phosphoribosylformylglycinamidine cyclo-ligase: JRG66_11510.
Aminoimidazole ribotide <=> 5-Carboxyamino-1-(5-phospho-D-ribosyl)imidazole. ATP + Aminoimidazole ribotide + HCO3- <=> ADP + Orthophosphate + 5-Carboxyamino-1-(5-phospho-D-ribosyl)imidazole (R07404, EC 6.3.4.18). Catalysed by 5-(carboxyamino)imidazole ribonucleotide synthase: JRG66_09900.
5-Carboxyamino-1-(5-phospho-D-ribosyl)imidazole <=> 1-(5-Phospho-D-ribosyl)-5-amino-4-imidazolecarboxylate (R07405, EC 5.4.99.18). Catalysed by 5-(carboxyamino)imidazole ribonucleotide mutase: purE (JRG66_09895).
1-(5-Phospho-D-ribosyl)-5-amino-4-imidazolecarboxylate <=> 1-(5'-Phosphoribosyl)-5-amino-4-(N-succinocarboxamide)-imidazole. ATP + 1-(5-Phospho-D-ribosyl)-5-amino-4-imidazolecarboxylate + L-Aspartate <=> ADP + Orthophosphate + 1-(5'-Phosphoribosyl)-5-amino-4-(N-succinocarboxamide)-imidazole (R04591, EC 6.3.2.6). Catalysed by phosphoribosylaminoimidazole-succinocarboxamide synthase: JRG66_00860.
1-(5'-Phosphoribosyl)-5-amino-4-(N-succinocarboxamide)-imidazole <=> 1-(5'-Phosphoribosyl)-5-amino-4-imidazolecarboxamide. 1-(5'-Phosphoribosyl)-5-amino-4-(N-succinocarboxamide)-imidazole <=> Fumarate + 1-(5'-Phosphoribosyl)-5-amino-4-imidazolecarboxamide (R04559, EC 4.3.2.2). Catalysed by adenylosuccinate lyase: purB (JRG66_11285).
1-(5'-Phosphoribosyl)-5-amino-4-imidazolecarboxamide <=> 1-(5'-Phosphoribosyl)-5-formamido-4-imidazolecarboxamide. 10-Formyltetrahydrofolate + 1-(5'-Phosphoribosyl)-5-amino-4-imidazolecarboxamide <=> Tetrahydrofolate + 1-(5'-Phosphoribosyl)-5-formamido-4-imidazolecarboxamide (R04560, EC 2.1.2.3). Catalysed by phosphoribosylaminoimidazolecarboxamide formyltransferase / IMP cyclohydrolase: purH.
2-Octaprenyl-6-methoxy-1,4-benzoquinone <=> 2-Octaprenyl-3-methyl-6-methoxy-1,4-benzoquinone. 2-Octaprenyl-6-methoxy-1,4-benzoquinone + S-Adenosyl-L-methionine <=> 2-Octaprenyl-3-methyl-6-methoxy-1,4-benzoquinone + S-Adenosyl-L-homocysteine (R04990). Catalysed by demethylmenaquinone methyltransferase / 2-methoxy-6-polyprenyl-1,4-benzoquinol methylase: ubiE.
dTDP-6-deoxy-beta-L-talose <=> dTDP-L-rhamnose (R10279, EC 5.1.3.25). Catalysed by dTDP-L-rhamnose 4-epimerase: JRG66_06855.
Sucrose <=> D-Fructose. Sucrose + H2O <=> D-Fructose + D-Glucose (R00801, EC 3.2.1.20). Catalysed by alpha-glucosidase: JRG66_06635, JRG66_14320.
UDP-glucose <=> alpha,alpha'-Trehalose 6-phosphate. UDP-glucose + alpha-D-Glucose 6-phosphate <=> UDP + alpha,alpha'-Trehalose 6-phosphate (R02737, EC 2.4.1.15). Catalysed by trehalose 6-phosphate synthase/phosphatase: JRG66_10805.
alpha,alpha'-Trehalose 6-phosphate <=> alpha,alpha-Trehalose. alpha,alpha'-Trehalose 6-phosphate + H2O <=> alpha,alpha-Trehalose + Orthophosphate (R02778, EC 3.1.3.12). Catalysed by trehalose 6-phosphate synthase/phosphatase: JRG66_10805.
(S)-3-Methyl-2-oxopentanoic acid + Enzyme N6-(lipoyl)lysine <=> [Dihydrolipoyllysine-residue (2-methylpropanoyl)transferase] S-(2-methylbutanoyl)dihydrolipoyllysine + CO2 (R04225, EC 1.2.4.4). Catalysed by 2-oxoisovalerate dehydrogenase E1 component: JRG66_14725.
Enzyme N6-(dihydrolipoyl)lysine + NAD+ <=> Enzyme N6-(lipoyl)lysine + NADH + H+ (R07618, EC 1.8.1.4). Catalysed by dihydrolipoyl dehydrogenase: lpdA.

[Other genes on the map]
JRG66_00230: hypothetical protein [K28982; EC 2.8.1.-]

[Modules complete in this genome]
Lysine biosynthesis, DAP aminotransferase pathway, aspartate => lysine (M00527)
Valine/isoleucine biosynthesis, pyruvate => valine / 2-oxobutanoate => isoleucine (M00019)
Tryptophan biosynthesis, chorismate => tryptophan (M00023)
C10-C20 isoprenoid biosynthesis, bacteria (M00364)
Histidine biosynthesis, PRPP => histidine (M00026)
Glyoxylate cycle (M00012)
Threonine biosynthesis, aspartate => homoserine => threonine (M00018)
Heme biosynthesis, plants and bacteria, glutamate => heme (M00121)
Leucine biosynthesis, 2-oxoisovalerate => 2-oxoisocaproate (M00432)
dTDP-L-Rha biosynthesis, Glc-1P => dTDP-L-Rha (M00793)
Ergothioneine anaerobic biosynthesis, histidine => ergothioneine (M01063)

[Related pathways]
Glycolysis / Gluconeogenesis; Citrate cycle (TCA cycle); Pentose phosphate pathway; Ascorbate and aldarate metabolism; Ubiquinone and other terpenoid-quinone biosynthesis; Arginine biosynthesis; Purine metabolism; Alanine, aspartate and glutamate metabolism; Glycine, serine and threonine metabolism; Monobactam biosynthesis; Cysteine and methionine metabolism; Valine, leucine and isoleucine degradation; Valine, leucine and isoleucine biosynthesis; Lysine biosynthesis; Histidine metabolism; Tryptophan metabolism; Phenylalanine, tyrosine and tryptophan biosynthesis; Novobiocin biosynthesis; Cyanoamino acid metabolism; Starch and sucrose metabolism; Streptomycin biosynthesis; Polyketide sugar unit biosynthesis; Acarbose and validamycin biosynthesis; Glycerophospholipid metabolism; alpha-Linolenic acid metabolism; Glyoxylate and dicarboxylate metabolism; Butanoate metabolism; Riboflavin metabolism; Pantothenate and CoA biosynthesis; Porphyrin metabolism; Terpenoid backbone biosynthesis; Carotenoid biosynthesis; Biosynthesis of various plant secondary metabolites
